Nitrogen cycle - Porphyromonas somerae
KEGG pathway psoe01310
Organism: Porphyromonas somerae (Prokaryotes > Bacteria > Bacteroidota > Porphyromonas)
Projected from a reference pathway through KEGG orthologs, so not all of it need apply to this organism.
Class: Pathway map

This map is essentially the same as map00910 Nitrogen metabolism, but an emphasis here is how chemical compounds are transformed as a biogeochemical cycle and how different microorganisms are involved in specific transformation processes represented by KEGG module M numbers. They include: nitrogen fixation of converting atmospheric nitrogen to ammonia by diazotrophs, such as Rhizobium and Klebsiella, nitrification or oxidation of ammonia to nitrite and nitrate by denitrifying bacteria, such as Nitrosospira, denitrification or reduction of nitrate ultimately to molecular nitrogen by denitrifying bacteria, such as Pseudomonas, dissimilatory nitrate reduction from nitrate to ammonia by many bacteria including Enterobacteria, and annamox or anaerobic ammonium oxidation for conversion of nitrite and ammonium ion directly to molecular nitrogen by certain Planctomycetota. In the nitrogen cycle, eukaryotes are involved only in the energy-consuming assimilatory nitrate reduction. More details of organism groups responsible for each transformation step can be viewed from Taxonomy mapping.

## Reactions
  Nitrite => Ammonia. Ammonia + 2 H2O + 6 Ferricytochrome c <=> Nitrite + 6 Ferrocytochrome c + 6 H+ (R05712, EC 1.7.2.2). Catalysed by nitrite reductase (cytochrome c-552): nrfA (CE91St14_02120); cytochrome c nitrite reductase small subunit: CE91St14_02130.
